Fatty acid biosynthesis in an organism or community that the file does not name
Subsystem of bin23.fa_assembly.RAST.mdl (vicru93/Community-scale-metabolic-modelling-in-AD), a genome-scale metabolic model of an organism or community that the file does not name. It holds 27 reactions and 20 genes.
The model file names no subsystems; reactions are grouped by the subsystem or pathway that their identifiers have in BiGG, VMH, KEGG or MetaCyc, so a group may be only a fragment of its pathway.

1. (3R)-3-Hydroxybutanoyl-[acyl-carrier-protein] hydro-lyase, EC 4.2.1.58, 2.3.1.85, 4.2.1.59, 2.3.1.86, 4.2.1.61
   (R)-3-Hydroxyoctanoyl-[acyl-carrier protein] <=> H2O + (2E)-Octenoyl-[acp]  (cytosol)
   Genes: bin23.fa_assembly.RAST.CDS.1624 and bin23.fa_assembly.RAST.CDS.1624_mRNA
   KEGG R04537; MetaNetX MNXR94888

2. Octanoyl-[acyl-carrier protein]:malonyl-CoA C-acyltransferase(decarboxylating, oxoacyl- and enoyl-reducing), EC 1.3.1.9, 2.3.1.86
   NADH + H+ + (2E)-Octenoyl-[acp] => NAD + Octanoyl-ACP  (cytosol)
   Genes: bin23.fa_assembly.RAST.CDS.2893
   KEGG R04958; MetaNetX MNXR109249

3. biotin-carboxyl-carrier-protein:carbon-dioxide ligase (ADP-forming), EC 6.3.4.14
   ATP + H2CO3 + Holo-[carboxylase] => ADP + Phosphate + H+ + Carboxybiotin-carboxyl-carrier protein  (cytosol)
   Genes: bin23.fa_assembly.RAST.CDS.1625 and bin23.fa_assembly.RAST.CDS.1623 and bin23.fa_assembly.RAST.CDS.1625_mRNA and bin23.fa_assembly.RAST.CDS.1623_mRNA and bin23.fa_assembly.RAST.CDS.2946
   Rhea 13504; KEGG R04385; MetaNetX MNXR96330

4. (3R)-3-Hydroxybutanoyl-[acyl-carrier-protein] hydro-lyase, EC 4.2.1.58
   (R)-3-Hydroxybutanoyl-[acyl-carrier protein] <=> H2O + But-2-enoyl-[acyl-carrier protein]  (cytosol)
   Genes: bin23.fa_assembly.RAST.CDS.1624 and bin23.fa_assembly.RAST.CDS.1624_mRNA
   KEGG R04428; MetaNetX MNXR94886

5. Butyryl-[acyl-carrier protein]:malonyl-CoA C-acyltransferase(decarboxylating, oxoacyl- and enoyl-reducing), EC 1.3.1.9, 2.3.1.86
   NADH + 2 H+ + But-2-enoyl-[acyl-carrier protein] => NAD + Butyryl-ACP  (cytosol)
   Genes: bin23.fa_assembly.RAST.CDS.2893
   KEGG R04429; MetaNetX MNXR108883

6. (3R)-3-Hydroxypalmitoyl-[acyl-carrier-protein] hydro-lyase, EC 2.3.1.85, 4.2.1.59, 4.2.1.61, 2.3.1.86
   HMA <=> H2O + (2E)-Tetradecenoyl-[acp]  (cytosol)
   Genes: bin23.fa_assembly.RAST.CDS.1624 and bin23.fa_assembly.RAST.CDS.1624_mRNA
   KEGG R04568; MetaNetX MNXR94879

7. Tetradecanoyl-[acyl-carrier protein]:malonyl-CoA C-acyltransferase(decarboxylating, oxoacyl- and enoyl-reducing), EC 1.3.1.9, 2.3.1.86
   NADH + 2 H+ + (2E)-Tetradecenoyl-[acp] => NAD + Myristoyl-ACP  (cytosol)
   Genes: bin23.fa_assembly.RAST.CDS.2893
   KEGG R04966; MetaNetX MNXR109255

8. (3R)-3-Hydroxypalmitoyl-[acyl-carrier-protein]:NADP+ oxidoreductase, EC 2.3.1.85, 1.1.1.100, 2.3.1.86
   NADP + R-3-hydroxypalmitoyl-acyl-carrierprotein- <=> NADPH + 3-oxohexadecanoyl-acp  (cytosol)
   Genes: bin23.fa_assembly.RAST.CDS.2895
   KEGG R04543; MetaNetX MNXR94946

9. (3R)-3-Hydroxydodecanoyl-[acyl-carrier-protein]:NADP+ oxidoreductase, EC 2.3.1.85, 1.1.1.100, 2.3.1.86
   NADP + D-3-Hydroxydodecanoyl-[acp] <=> NADPH + 3-oxododecanoyl-acp  (cytosol)
   Genes: bin23.fa_assembly.RAST.CDS.2895
   KEGG R04964; MetaNetX MNXR94942, MNXR122850

10. (3R)-3-Hydroxydecanoyl-[acyl-carrier-protein]:NADP+ oxidoreductase, EC 2.3.1.85, 1.1.1.100, 2.3.1.86
   NADP + (R)-3-Hydroxydecanoyl-[acyl-carrier protein] <=> NADPH + H+ + 3-oxodecanoyl-acp  (cytosol)
   Genes: bin23.fa_assembly.RAST.CDS.2895
   KEGG R04534; MetaNetX MNXR94941

11. (3R)-3-Hydroxyhexanoyl-[acyl-carrier-protein]:NADP+ oxidoreductase, EC 2.3.1.85, 1.1.1.100, 2.3.1.86
   NADP + D-3-Hydroxyhexanoyl-[acp] <=> NADPH + 3-Oxohexanoyl-[acp]  (cytosol)
   Genes: bin23.fa_assembly.RAST.CDS.2895
   KEGG R04953; MetaNetX MNXR94952, MNXR122847

12. (3R)-3-Hydroxybutanoyl-[acyl-carrier-protein] hydro-lyase, EC 2.3.1.85, 4.2.1.58, 2.3.1.86, 4.2.1.59
   D-3-Hydroxyhexanoyl-[acp] <=> H2O + (2E)-Hexenoyl-[acp]  (cytosol)
   Genes: bin23.fa_assembly.RAST.CDS.1624 and bin23.fa_assembly.RAST.CDS.1624_mRNA
   KEGG R04954; MetaNetX MNXR94887, MNXR122848

13. Hexanoyl-[acyl-carrier protein]:malonyl-CoA C-acyltransferase(decarboxylating, oxoacyl- and enoyl-reducing), EC 1.3.1.9, 2.3.1.86
   NADH + H+ + (2E)-Hexenoyl-[acp] => NAD + Hexanoyl-ACP  (cytosol)
   Genes: bin23.fa_assembly.RAST.CDS.2893
   KEGG R04955; MetaNetX MNXR109246

14. (3R)-3-Hydroxybutanoyl-[acyl-carrier protein]:NADP+ oxidoreductase, EC 2.3.1.85, 1.1.1.100, 2.3.1.86
   NADP + (R)-3-Hydroxybutanoyl-[acyl-carrier protein] <=> NADPH + Acetoacetyl-ACP  (cytosol)
   Genes: bin23.fa_assembly.RAST.CDS.2895
   KEGG R04533; MetaNetX MNXR94951

15. Palmitate:CoA ligase (AMP-forming), EC 6.2.1.3
   ATP + CoA + Palmitate => PPi + AMP + H+ + Palmitoyl-CoA  (cytosol)
   Genes: bin23.fa_assembly.RAST.CDS.484 and bin23.fa_assembly.RAST.CDS.484_mRNA
   Rhea 30754; KEGG R01280; MetaNetX MNXR99153

16. [Acyl-carrier-protein] acetyltransferase
   CoA + H+ + hexadecanoyl-acp <=> Palmitoyl-CoA + ACP  (cytosol)
   Genes: bin23.fa_assembly.RAST.CDS.2894 and bin23.fa_assembly.RAST.CDS.2894_mRNA
   KEGG R10700; MetaNetX MNXR114020

17. Malonyl-CoA:[acyl-carrier-protein] S-malonyltransferase, EC 2.3.1.39, 2.3.1.85, 2.3.1.86
   H+ + Malonyl-CoA + ACP <=> CoA + Malonyl-acyl-carrierprotein-  (cytosol)
   Genes: bin23.fa_assembly.RAST.CDS.2894 and bin23.fa_assembly.RAST.CDS.2892 and bin23.fa_assembly.RAST.CDS.2892_mRNA and bin23.fa_assembly.RAST.CDS.2894_mRNA
   Rhea 41795; KEGG R01626; MetaNetX MNXR101421

18. acetyl-CoA:[acyl-carrier-protein] S-acetyltransferase, EC 2.3.1.179, 2.3.1.38, 2.3.1.85, 2.3.1.180, 2.3.1.86
   Acetyl-CoA + ACP <=> CoA + Acetyl-ACP  (cytosol)
   Genes: bin23.fa_assembly.RAST.CDS.2892 and bin23.fa_assembly.RAST.CDS.2892_mRNA
   KEGG R01624; MetaNetX MNXR95376

19. (3R)-3-Hydroxytetradecanoyl-[acyl-carrier-protein]:NADP+ oxidoreductase, EC 2.3.1.85, 1.1.1.100, 2.3.1.86
   NADP + HMA <=> NADPH + 3-oxotetradecanoyl-acp  (cytosol)
   Genes: bin23.fa_assembly.RAST.CDS.2895
   KEGG R04566; MetaNetX MNXR94944

20. (3R)-3-Hydroxybutanoyl-[acyl-carrier-protein] hydro-lyase, EC 4.2.1.58, 4.2.1.60, 2.3.1.85, 4.2.1.59, 2.3.1.86, 4.2.1.61
   D-3-Hydroxydodecanoyl-[acp] <=> H2O + (2E)-Dodecenoyl-[acp]  (cytosol)
   Genes: bin23.fa_assembly.RAST.CDS.1624 and bin23.fa_assembly.RAST.CDS.1624_mRNA
   KEGG R04965; MetaNetX MNXR122851, MNXR94877

21. Dodecanoyl-[acyl-carrier protein]:malonyl-CoA C-acyltransferase(decarboxylating, oxoacyl- and enoyl-reducing), EC 1.3.1.9, 2.3.1.86
   NADH + 2 H+ + (2E)-Dodecenoyl-[acp] => NAD + Dodecanoyl-ACP  (cytosol)
   Genes: bin23.fa_assembly.RAST.CDS.2893
   KEGG R04724; MetaNetX MNXR109080

22. Acetyl-CoA:carbon-dioxide ligase (ADP-forming), EC 6.4.1.2
   ATP + Acetyl-CoA + H2CO3 => ADP + Phosphate + H+ + Malonyl-CoA  (cytosol)
   Genes: (bin23.fa_assembly.RAST.CDS.2793 and bin23.fa_assembly.RAST.CDS.1627_mRNA and bin23.fa_assembly.RAST.CDS.1627) or (bin23.fa_assembly.RAST.CDS.1626 and bin23.fa_assembly.RAST.CDS.2793 and bin23.fa_assembly.RAST.CDS.1626_mRNA)
   Rhea 11309, 11311; KEGG R00742; MetaNetX MNXR95219

23. (3R)-3-Hydroxyoctanoyl-[acyl-carrier-protein]:NADP+ oxidoreductase, EC 2.3.1.85, 1.1.1.100, 2.3.1.86
   NADP + (R)-3-Hydroxyoctanoyl-[acyl-carrier protein] <=> NADPH + H+ + 3-oxooctanoyl-acp  (cytosol)
   Genes: bin23.fa_assembly.RAST.CDS.2895
   KEGG R04536; MetaNetX MNXR94953

24. (3R)-3-Hydroxypalmitoyl-[acyl-carrier-protein] hydro-lyase, EC 2.3.1.85, 4.2.1.61, 2.3.1.86
   R-3-hydroxypalmitoyl-acyl-carrierprotein- <=> H2O + (2E)-Hexadecenoyl-[acp]  (cytosol)
   Genes: bin23.fa_assembly.RAST.CDS.1624 and bin23.fa_assembly.RAST.CDS.1624_mRNA
   KEGG R04544; MetaNetX MNXR94881

25. Hexadecanoyl-[acyl-carrier protein]:malonyl-CoA C-acyltransferase(decarboxylating, oxoacyl- and enoyl-reducing), EC 1.3.1.9, 2.3.1.86
   NADH + H+ + (2E)-Hexadecenoyl-[acp] => NAD + hexadecanoyl-acp  (cytosol)
   Genes: bin23.fa_assembly.RAST.CDS.2893
   KEGG R04969; MetaNetX MNXR109258

26. (3R)-3-Hydroxybutanoyl-[acyl-carrier-protein] hydro-lyase, EC 4.2.1.58, 4.2.1.60, 2.3.1.85, 2.3.1.86, 4.2.1.61
   (R)-3-Hydroxydecanoyl-[acyl-carrier protein] <=> H2O + H+ + (2E)-Decenoyl-[acp]  (cytosol)
   Genes: bin23.fa_assembly.RAST.CDS.1624 and bin23.fa_assembly.RAST.CDS.1624_mRNA
   KEGG R04535; MetaNetX MNXR94876

27. Decanoyl-[acyl-carrier protein]:malonyl-CoA C-acyltransferase(decarboxylating, oxoacyl- and enoyl-reducing), EC 1.3.1.9, 2.3.1.86
   NADH + 2 H+ + (2E)-Decenoyl-[acp] => NAD + Decanoyl-ACP  (cytosol)
   Genes: bin23.fa_assembly.RAST.CDS.2893
   KEGG R04961; MetaNetX MNXR109252

Genes: bin23.fa_assembly.RAST.CDS.1624, bin23.fa_assembly.RAST.CDS.1624_mRNA, bin23.fa_assembly.RAST.CDS.1625, bin23.fa_assembly.RAST.CDS.1623, bin23.fa_assembly.RAST.CDS.1625_mRNA, bin23.fa_assembly.RAST.CDS.1623_mRNA, bin23.fa_assembly.RAST.CDS.2946, bin23.fa_assembly.RAST.CDS.2893, bin23.fa_assembly.RAST.CDS.2894, bin23.fa_assembly.RAST.CDS.2894_mRNA, bin23.fa_assembly.RAST.CDS.2895, bin23.fa_assembly.RAST.CDS.2892, bin23.fa_assembly.RAST.CDS.2892_mRNA, bin23.fa_assembly.RAST.CDS.484, bin23.fa_assembly.RAST.CDS.484_mRNA, bin23.fa_assembly.RAST.CDS.2793, bin23.fa_assembly.RAST.CDS.1627_mRNA, bin23.fa_assembly.RAST.CDS.1627, bin23.fa_assembly.RAST.CDS.1626, bin23.fa_assembly.RAST.CDS.1626_mRNA